biotin biosynthesis I in an organism or community that the file does not name
Subsystem of Abditibacteriota (hariszaf/metabolic_toy_model), a genome-scale metabolic model of an organism or community that the file does not name. It holds 8 reactions and 8 genes.
The model file names no subsystems; reactions are grouped by the subsystem or pathway that their identifiers have in BiGG, VMH, KEGG or MetaCyc, so a group may be only a fragment of its pathway.

reaction | equation | compartment | EC | gene rule | PMID
3-oxo-glutaryl-[acp] methyl ester synthase | Malonyl-acyl-carrierprotein- + Malonyl-acp-methyl-ester ⇌ CO2 + ACP + 3-Ketoglutaryl-ACP-methyl-ester | cytosol | - | ENSB:uTOqMjncM-35_uP or ENSB:a_cZspwLTDiJDq6 or ENSB:dUIZjXjQ5wDMSj6 or ENSB:_RMQ0pR61O4CByM | -
3-oxo-glutaryl-[acp] methyl ester reductase | NADPH + H+ + 3-Ketoglutaryl-ACP-methyl-ester ⇌ NADP + 3-Hydroxyglutaryl-ACP-methyl-ester | cytosol | 1.1.1.100 | ENSB:LlgyE_YNJf7GELs | -
RXN-11477 | 3-Hydroxyglutaryl-ACP-methyl-ester → H2O + Enoylglutaryl-ACP-methyl-esters | cytosol | 4.2.1.59 | ENSB:sgQUubAxytzaW82 | -
RXN-11478 | NADPH + H+ + Enoylglutaryl-ACP-methyl-esters ⇌ NADP + Glutaryl-ACP-methyl-esters | cytosol | 1.3.1.10 | ENSB:Pihh56iyRD7Jb2e | -
3-oxo-pimeloyl-[acp] methyl ester reductase | NADPH + H+ + 3-Ketopimeloyl-ACP-methyl-esters ⇌ NADP + 3-hydroxypimeloyl-ACP-methyl-esters | cytosol | 1.1.1.100 | ENSB:LlgyE_YNJf7GELs | -
RXN-11481 | 3-hydroxypimeloyl-ACP-methyl-esters → H2O + Enoylpimeloyl-ACP-methyl-esters | cytosol | 4.2.1.59 | ENSB:sgQUubAxytzaW82 | -
RXN-11482 | NADPH + H+ + Enoylpimeloyl-ACP-methyl-esters ⇌ NADP + O-[S-(6-methoxycarbonylhexanoyl)pantetheine-4'-phosphoryl]-L-serine(1-) residue | cytosol | 1.3.1.10 | ENSB:Pihh56iyRD7Jb2e | -
biotin synthase | 2 S-Adenosyl-L-methionine + L-Cysteine + Dethiobiotin → L-Alanine + 2 L-Methionine + BIOT + 2 5'-Deoxyadenosine | cytosol | 2.8.1.6 | ENSB:l249Aw9SR9irCtg | -

Genes: ENSB:LlgyE_YNJf7GELs, ENSB:Pihh56iyRD7Jb2e, ENSB:sgQUubAxytzaW82, ENSB:uTOqMjncM-35_uP, ENSB:a_cZspwLTDiJDq6, ENSB:dUIZjXjQ5wDMSj6, ENSB:_RMQ0pR61O4CByM, ENSB:l249Aw9SR9irCtg